PWY-8328 in an organism or community that the file does not name
Subsystem of Rectum.out.p_ctg.gfa.seq.fa.len.linear.fa.bin.1402 (ParkinsonLab/ChickenGIT_modeling), a genome-scale metabolic model of an organism or community that the file does not name. It holds 3 reactions.

- ATP + CoA + Acetate -> PPi + H+ + AMP + Acetyl-CoA in the cytosol. Acetate:CoA ligase (AMP-forming) (EC 6.2.1.1), no gene assigned. KEGG R00235; MetaNetX MNXR95413.
- ATP + Acetate -> PPi + Acetyl adenylate in the cytosol. ATP:acetate adenylyltransferase (EC 6.2.1.1), no gene assigned. KEGG R00316; MetaNetX MNXR105307.
- CoA + Acetyl adenylate -> H+ + AMP + Acetyl-CoA in the cytosol. acetyl adenylate:CoA acetyltransferase (EC 6.2.1.1), no gene assigned. KEGG R00236; MetaNetX MNXR105304.